De Novo Triacylglycerol Biosynthesis TG(18:1(9Z)/20:4(8Z,11Z,14Z,17Z)/22:5(7Z,10Z,13Z,16Z,19Z)) (SMP0022513, PW023388)

Organism: Homo sapiens
Category: Metabolic

Summary
A triglyceride (TG, triacylglycerol, TAG, or triacylglyceride) is an ester derived from glycerol and three fatty acids. Triglycerides are the main constituents of body fat in humans and other animals, as well as vegetable fat. They are also present in the blood to enable the bidirectional transference of adipose fat and blood glucose from the liver, and are a major component of human skin oils. (Wikipedia) De novo biosynthesis of triglycerides is also known as the phosphatidic acid pathway, and it is mainly associated with the liver and adipose tissue. All membrane-localized enzymes are coloured dark green in the image. First, dihydroxyacetone phosphate (or glycerone phosphate) from glycolysis is used by the cytosolic enzyme glycerol-3-phosphate dehydrogenase [NAD(+)] to synthesize sn-glycerol 3-phosphate. Second, the mitochondrial outer membrane enzyme glycerol-3-phosphate acyltransferase esterifies an acyl-group to the sn-1 position of sn-glycerol 3-phosphate to form 1-acyl-sn-glycerol 3-phosphate (lysophosphatidic acid or LPA). The next three steps are localized to the endoplasmic reticulum membrane. The enzyme 1-acyl-sn-glycerol-3-phosphate acyltransferase converts LPA into phosphatidic acid (1,2-diacyl-sn-glycerol 3-phosphate) by esterifying an acyl-group to the sn-2 position of the glycerol backbone. Next, magnesium-dependent phosphatidate phosphatase catalyzes the conversion of phosphatidic acid into diacylglycerol. Last, the enzyme diacylglycerol O-acyltransferase synthesizes triacylglycerol from diacylglycerol and a fatty acyl-CoA.

Steps
1. NADH + Dihydroxyacetone phosphate + Hydrogen Ion => NAD + Glycerol 3-phosphate; catalyst: Glycerol-3-phosphate dehydrogenase [NAD(+)], cytoplasmic (GPD1)
2. Oleoyl-CoA + Glycerol 3-phosphate => Coenzyme A + LPA(18:1(9Z)/0:0); catalyst: Glycerol-3-phosphate acyltransferase 1, mitochondrial (GPAM)
3. LPA(18:1(9Z)/0:0) + Eicosatetraenoyl-CoA => Coenzyme A + PA(18:1(9Z)/20:4(8Z,11Z,14Z,17Z)); catalyst: 1-acyl-sn-glycerol-3-phosphate acyltransferase alpha (AGPAT1)
4. Water + PA(18:1(9Z)/20:4(8Z,11Z,14Z,17Z)) => DG(18:1(9Z)/20:4(8Z,11Z,14Z,17Z)/0:0) + Phosphate; catalyst: Phosphatidate phosphatase LPIN1 (LPIN1)
5. Clupanodonoyl-CoA + DG(18:1(9Z)/20:4(8Z,11Z,14Z,17Z)/0:0) => Coenzyme A + TG(18:1(9Z)/20:4(8Z,11Z,14Z,17Z)/22:5(7Z,10Z,13Z,16Z,19Z)); catalyst: Diacylglycerol O-acyltransferase 1 (DGAT1)

Linked pathways
Glycolysis via Dihydroxyacetone phosphate

Proteins
Glycerol-3-phosphate acyltransferase 1, mitochondrial (GPAM, Q9HCL2); Glycerol-3-phosphate dehydrogenase [NAD(+)], cytoplasmic (GPD1, P21695); 1-acyl-sn-glycerol-3-phosphate acyltransferase alpha (AGPAT1, Q99943); Diacylglycerol O-acyltransferase 1 (DGAT1, O75907); Phosphatidate phosphatase LPIN1 (LPIN1, Q14693)

Metabolites
Clupanodonoyl-CoA; Coenzyme A; DG(18:1(9Z)/20:4(8Z,11Z,14Z,17Z)/0:0); Dihydroxyacetone phosphate; Eicosatetraenoyl-CoA; Glycerol 3-phosphate; Hydrogen Ion; LPA(18:1(9Z)/0:0); NAD; NADH; Oleoyl-CoA; PA(18:1(9Z)/20:4(8Z,11Z,14Z,17Z)); Phosphate; TG(18:1(9Z)/20:4(8Z,11Z,14Z,17Z)/22:5(7Z,10Z,13Z,16Z,19Z)); Water

References
PMID 18238778, PMID 21873652, PMID 16214399, PMID 8944226, PMID 24549054, PMID 7772607, PMID 14702039, PMID 17974005